Pathway: Tyrosine metabolism - Listeria monocytogenes Finland 1998
KEGG pathway lms00350
Organism: Listeria monocytogenes Finland 1998 (Prokaryotes > Bacteria > Bacilli > Listeria)
Projected from a reference pathway through KEGG orthologs, so not all of it need apply to this organism.
Class: Metabolism > Amino acid metabolism

Reactions:
- L-Tyrosine <=> 3-(4-Hydroxyphenyl)pyruvate. L-Tyrosine + 2-Oxoglutarate <=> 3-(4-Hydroxyphenyl)pyruvate + L-Glutamate (R00734, EC 2.6.1.1, 2.6.1.9). Catalysed by aspartate aminotransferase: LMLG_2995; histidinol-phosphate aminotransferase: LMLG_2908.
- Succinate semialdehyde => Succinate. Succinate semialdehyde + NAD+ + H2O <=> Succinate + NADH + H+ (R00713, EC 1.2.1.16). Catalysed by succinate-semialdehyde dehydrogenase / glutarate-semialdehyde dehydrogenase: LMLG_1402.
- Succinate semialdehyde => Succinate. Succinate semialdehyde + NADP+ + H2O <=> Succinate + NADPH + H+ (R00714, EC 1.2.1.16, 1.2.1.79). Catalysed by succinate-semialdehyde dehydrogenase / glutarate-semialdehyde dehydrogenase: LMLG_1402.
- 3,4-Dihydroxyphenylethyleneglycol <=> 3,4-Dihydroxymandelaldehyde. 3,4-Dihydroxyphenylethyleneglycol + NAD+ <=> 3,4-Dihydroxymandelaldehyde + NADH + H+ (R04880, EC 1.1.1.1). Catalysed by acetaldehyde dehydrogenase / alcohol dehydrogenase: LMLG_1155.

Compounds on the reference map, across all species:
Pyruvate; Succinate; L-Tyrosine; Fumarate; Phenol; Acetoacetate; Succinate semialdehyde; 3,4-Dihydroxy-L-phenylalanine; Tyramine; Hydroquinone; Homogentisate; L-Noradrenaline; 2,5-Dihydroxybenzoate; 4-Hydroxyphenylacetate; L-Adrenaline; 4-Coumarate; Dopaquinone; 4-Maleylacetoacetate; 3,5-Diiodo-L-tyrosine; 4-Fumarylacetoacetate; 3,4-Dihydroxyphenylacetate; 3-(4-Hydroxyphenyl)pyruvate; Maleic acid; L-Dopachrome; Thyroxine; Rosmarinate; Maleylpyruvate; N-Methyltyramine; Triiodothyronine; 3-Fumarylpyruvate; 3-Iodo-L-tyrosine; 2-Oxohept-3-enedioate; 4-Chlorophenylacetate; Dopamine; 4-Hydroxyphenylacetaldehyde; (R)-3-(4-Hydroxyphenyl)lactate; 3,4-Dihydroxyphenylacetaldehyde; 3-(3,4-Dihydroxyphenyl)pyruvate; 5-Carboxy-2-oxohept-3-enedioate; 5,6-Dihydroxyindole-2-carboxylate; 5-Carboxymethyl-2-hydroxymuconate; 3-Amino-3-(4-hydroxyphenyl)propanoate; 2-Hydroxy-5-carboxymethylmuconate semialdehyde; 4-(L-Alanin-3-yl)-2-hydroxy-cis,cis-muconate 6-semialdehyde; 5-(L-Alanin-3-yl)-2-hydroxy-cis,cis-muconate 6-semialdehyde; 4-Hydroxyphenylacetyl-CoA; 2-Hydroxy-3-(4-hydroxyphenyl)propenoate; 3,4-Dihydroxyphenylethyleneglycol; 3,4-Dihydroxymandelaldehyde; 5,6-Dihydroxyindole; Indole-5,6-quinone; 3,4-Dihydroxymandelate; 3-Methoxy-4-hydroxyphenylacetaldehyde; Homovanillate; 3-Methoxy-4-hydroxyphenylglycolaldehyde; 3-Methoxy-4-hydroxymandelate; Gentisate aldehyde; 3-Methoxytyramine; L-Metanephrine; L-Normetanephrine; 3-Hydroxyphenylacetate; 3-Methoxy-4-hydroxyphenylethyleneglycol; 4-Hydroxyphenylacetylglutamic acid; p-Hydroxyphenylacetylglycine; 2-Hydroxyhepta-2,4-dienedioate; 2-Carboxy-2,3-dihydro-5,6-dihydroxyindole; 4-Hydroxyphenylethanol; Salidroside; Stizolobate; Stizolobinate; Hordenine; 2,4-Dihydroxyhept-2-enedioate; 3,4-Dihydroxyphenylpropanoate; Cysteinyldopa; Phaeomelanin; Eumelanin; 5,6-Indolequinone-2-carboxylic acid; (R)-3-(3,4-Dihydroxyphenyl)lactate

Related pathways:
- Citrate cycle (TCA cycle); Phenylalanine metabolism; Phenylalanine, tyrosine and tryptophan biosynthesis; Pyruvate metabolism; Butanoate metabolism
